Generated from BioCyc Pathway/Genome Database (streppneumo/isp): superpathway of branched chain amino acid biosynthesis
Organism: an organism or community that the file does not name
10 reactions.
The model file names no subsystems; reactions are grouped by the subsystem or pathway that their identifiers have in BiGG, VMH, KEGG or MetaCyc, so a group may be only a fragment of its pathway.

reaction | equation | compartment | EC | gene rule | PMID
ACETOLACTSYN-RXN: (S)-2-acetolactate pyruvate-lyase (carboxylating) | H+: H + 2 pyruvate: C3H3O3 → (S)-2-acetolactate: C5H7O4 + CO2: CO2 | CCO-CYTOSOL | - | - | -
ACETOLACTREDUCTOISOM-RXN: (R)-2,3-Dihydroxy-3-methylbutanoate:NADP+ oxidoreductase (isomerizing) | (S)-2-acetolactate: C5H7O4 + NADPH: C21H26N7O17P3 + H+: H → 2,3-dihydroxy-3-methylbutanoate: C5H9O4 + NADP+: C21H25N7O17P3 | CCO-CYTOSOL | - | - | -
DIHYDROXYISOVALDEHYDRAT-RXN: (R)-2,3-Dihydroxy-3-methylbutanoate hydro-lyase | 2,3-dihydroxy-3-methylbutanoate: C5H9O4 → 3-methyl-2-oxobutanoate: C5H7O3 + H2O: H2O | CCO-CYTOSOL | - | - | -
RXN-8991: 3-Isopropylmalate hydro-lyase | 2-isopropylmaleate: C7H8O4 + H2O: H2O → (2R,3S)-3-isopropylmalate: C7H10O5 | CCO-CYTOSOL | - | - | -
ACETOOHBUTSYN-RXN: 2-aceto-2-hydroxybutanoate synthase | H+: H + pyruvate: C3H3O3 + 2-oxobutanoate: C4H5O3 → 2-aceto-2-hydroxy-butanoate: C6H9O4 + CO2: CO2 | CCO-CYTOSOL | - | - | -
ACETOOHBUTREDUCTOISOM-RXN: ketol-acid reductoisomerase (2-Acetolactate) | H+: H + 2-aceto-2-hydroxy-butanoate: C6H9O4 + NADPH: C21H26N7O17P3 → 2,3-dihydroxy-3-methylvalerate: C6H11O4 + NADP+: C21H25N7O17P3 | CCO-CYTOSOL | - | - | -
DIHYDROXYMETVALDEHYDRAT-RXN: (R)-2,3-Dihydroxy-3-methylpentanoate hydro-lyase | 2,3-dihydroxy-3-methylvalerate: C6H11O4 → (S)-3-methyl-2-oxopentanoate: C6H9O3 + H2O: H2O | CCO-CYTOSOL | - | - | -
BRANCHED-CHAINAMINOTRANSFERILEU-RXN: L-Isoleucine:2-oxoglutarate aminotransferase | L-isoleucine: C6H13NO2 + 2-oxoglutarate: C5H4O5 ⇌ L-glutamate: C5H8NO4 + (S)-3-methyl-2-oxopentanoate: C6H9O3 | CCO-CYTOSOL | - | - | -
BRANCHED-CHAINAMINOTRANSFERLEU-RXN: L-Leucine:2-oxoglutarate aminotransferase | L-glutamate: C5H8NO4 + 4-methyl-2-oxopentanoate: C6H9O3 → L-leucine: C6H13NO2 + 2-oxoglutarate: C5H4O5 | CCO-CYTOSOL | - | - | -
RXN-7800: 2-Oxo-4-methyl-3-carboxypentanoate decarboxylation | H+: H + (2S)-2-isopropyl-3-oxosuccinate: C7H8O5 → 4-methyl-2-oxopentanoate: C6H9O3 + CO2: CO2 | CCO-CYTOSOL | - | - | -